GCF_964251295.1 (pascalaldo/bigg_models_data): Tyrosine, Tryptophan, and Phenylalanine Metabolism
Organism: an organism or community that the file does not name
18 reactions and 24 genes.
The model file names no subsystems; reactions are grouped by the subsystem or pathway that their identifiers have in BiGG, VMH, KEGG or MetaCyc, so a group may be only a fragment of its pathway.

reaction | equation | compartment | EC | gene rule | PMID
3-deoxy-D-arabino-heptulosonate 7-phosphate synthetase | D-Erythrose 4-phosphate + H2O + Phosphoenolpyruvate -> 2-Dehydro-3-deoxy-D-arabino-heptonate 7-phosphate + Phosphate | cytosol | 2.5.1.54 | CLOINNGCF_964251295_14725 | -
3-dehydroquinate synthase | 2-Dehydro-3-deoxy-D-arabino-heptonate 7-phosphate -> 3-Dehydroquinate + Phosphate | cytosol | 4.2.3.4 | CLOINNGCF_964251295_10935 | -
3-dehydroquinate dehydratase, irreversible | 3-Dehydroquinate -> 3-Dehydroshikimate + H2O | cytosol | 4.2.1.10 | CLOINNGCF_964251295_00495 or CLOINNGCF_964251295_09440 or CLOINNGCF_964251295_14770 or CLOINNGCF_964251295_17030 | -
Shikimate dehydrogenase | 3-Dehydroshikimate + H+ + NADPH <-> NADP+ + Shikimate | cytosol | 1.1.1.25, 1.1.1.282 | CLOINNGCF_964251295_14730 or CLOINNGCF_964251295_14745 | -
Phenylalanine transaminase | 2-Oxoglutarate + L-Phenylalanine <-> L-Glutamate + Phenylpyruvate | cytosol | 2.6.1.1, 2.6.1.5, 2.6.1.57, 2.6.1.9 | CLOINNGCF_964251295_05090 or CLOINNGCF_964251295_05100 or CLOINNGCF_964251295_11740 or CLOINNGCF_964251295_13650 | -
Tyrosine transaminase | 2-Oxoglutarate + L-Tyrosine <-> 3-(4-Hydroxyphenyl)pyruvate + L-Glutamate | cytosol | 2.6.1.1, 2.6.1.5, 2.6.1.57, 2.6.1.9 | CLOINNGCF_964251295_05090 or CLOINNGCF_964251295_05100 or CLOINNGCF_964251295_11740 or CLOINNGCF_964251295_13650 | -
3-phosphoshikimate 1-carboxyvinyltransferase | Phosphoenolpyruvate + Shikimate 5-phosphate <-> 5-O-(1-Carboxyvinyl)-3-phosphoshikimate + Phosphate | cytosol | 2.5.1.19 | CLOINNGCF_964251295_10920 | -
Chorismate synthase | 5-O-(1-Carboxyvinyl)-3-phosphoshikimate -> Chorismate + Phosphate | cytosol | 4.2.3.5 | CLOINNGCF_964251295_10930 | -
Anthranilate synthase | Chorismate + L-Glutamine -> Anthranilate + L-Glutamate + H+ + Pyruvate | cytosol | 4.1.3.27 | CLOINNGCF_964251295_02645 or (CLOINNGCF_964251295_02645 and CLOINNGCF_964251295_02650) | -
Anthranilate phosphoribosyltransferase | Anthranilate + 5-Phospho-alpha-D-ribose 1-diphosphate -> Diphosphate + N-(5-Phospho-D-ribosyl)anthranilate | cytosol | 2.4.2.18 | CLOINNGCF_964251295_02640 or CLOINNGCF_964251295_02645 | -
Phosphoribosylanthranilate isomerase (irreversible) | N-(5-Phospho-D-ribosyl)anthranilate -> 1-(2-Carboxyphenylamino)-1-deoxy-D-ribulose 5-phosphate | cytosol | 5.3.1.24 | CLOINNGCF_964251295_02630 | -
Indole-3-glycerol-phosphate synthase | 1-(2-Carboxyphenylamino)-1-deoxy-D-ribulose 5-phosphate + H+ -> C'-(3-Indolyl)-glycerol 3-phosphate + CO2 + H2O | cytosol | 4.1.1.48 | CLOINNGCF_964251295_02635 | -
Tryptophan synthase (indoleglycerol phosphate) | C'-(3-Indolyl)-glycerol 3-phosphate + L-Serine -> Glyceraldehyde 3-phosphate + H2O + L-Tryptophan | cytosol | 4.2.1.20 | CLOINNGCF_964251295_02625 or (CLOINNGCF_964251295_02620 and CLOINNGCF_964251295_02625) | -
Tryptophan synthase (indoleglycerol phosphate) | C'-(3-Indolyl)-glycerol 3-phosphate -> Glyceraldehyde 3-phosphate + Indole | cytosol | 4.1.2.8, 4.2.1.20 | CLOINNGCF_964251295_02620 or CLOINNGCF_964251295_02625 | -
Tryptophan synthase (indole) | Indole + L-Serine -> H2O + L-Tryptophan | cytosol | 4.2.1.122, 4.2.1.20 | CLOINNGCF_964251295_02625 | -
Chorismate mutase | Chorismate -> Prephenate | cytosol | 5.4.99.5 | CLOINNGCF_964251295_03635 or CLOINNGCF_964251295_10940 or CLOINNGCF_964251295_14725 | -
Prephenate dehydrogenase | NAD+ + Prephenate -> 3-(4-Hydroxyphenyl)pyruvate + CO2 + NADH | cytosol | 1.3.1.12 | CLOINNGCF_964251295_10915 | -
Prephenate dehydratase | H+ + Prephenate -> CO2 + H2O + Phenylpyruvate | cytosol | 4.2.1.51, 4.2.1.91 | CLOINNGCF_964251295_10940 | -

Genes: CLOINNGCF_964251295_02640, CLOINNGCF_964251295_02645, CLOINNGCF_964251295_02650, CLOINNGCF_964251295_03635, CLOINNGCF_964251295_10940, CLOINNGCF_964251295_14725, CLOINNGCF_964251295_10930, CLOINNGCF_964251295_10935, CLOINNGCF_964251295_00495, CLOINNGCF_964251295_09440, CLOINNGCF_964251295_14770, CLOINNGCF_964251295_17030, CLOINNGCF_964251295_02635, CLOINNGCF_964251295_05090, CLOINNGCF_964251295_05100, CLOINNGCF_964251295_11740, CLOINNGCF_964251295_13650, CLOINNGCF_964251295_10915, CLOINNGCF_964251295_02630, CLOINNGCF_964251295_10920, CLOINNGCF_964251295_14730, CLOINNGCF_964251295_14745, CLOINNGCF_964251295_02625, CLOINNGCF_964251295_02620